SRR9275276.asm1 (Gibbons-Lab/2021_microbiome_course_data): TCA cycle
Organism: an organism or community that the file does not name
4 reactions and 7 genes.
The model file names no subsystems; reactions are grouped by the subsystem or pathway that their identifiers have in BiGG, VMH, KEGG or MetaCyc, so a group may be only a fragment of its pathway.

- Fumarate + Menaquinol 6 → Menaquinone 6 + Succinate in the cytosol. FRD5 (EC 1.3.99.1), no gene assigned.
- 2-Oxoglutarate + CoA + Oxidized ferredoxin → H+ + CO2 + Reduced ferredoxin + Succinyl-CoA in the cytosol. 2-oxoglutarate synthase (rev) (EC 1.2.7.3), encoded by k141_93_47 and k141_93_48.
- ATP + Bicarbonate + Pyruvate → ADP + H+ + Oxaloacetate + Phosphate in the cytosol. Pyruvate carboxylase (EC 6.4.1.1), encoded by k141_85_35 or k141_85_36 or k141_89_288.
- Dihydrolipoamide + NAD+ → H+ + Lipoamide + NADH in the cytosol. Pyruvate dehydrogenase (dihydrolipoamide dehydrogenase) reversible (EC 1.8.1.4), encoded by k141_13_30 or k141_85_13.

Genes: k141_93_47, k141_93_48, k141_85_35, k141_85_36, k141_89_288, k141_13_30, k141_85_13